One subsystem of Generated from BioCyc Pathway/Genome Database (eriwitt/SBMLComp), a genome-scale metabolic model of an organism or community that the file does not name: 3 reactions and 5 genes.
The model file names no subsystems; reactions are grouped by the subsystem or pathway that their identifiers have in BiGG, VMH, KEGG or MetaCyc, so a group may be only a fragment of its pathway.

reaction | equation | compartment | EC | gene rule | PMID
6.3.5.6-RXN | L-glutamine + an L-aspartyl-[tRNAAsn] + ATP + H2O => L-glutamate + an L-asparaginyl-[tRNAAsn] + phosphate + ADP + H+ | CCO-CYTOSOL | 6.3.5.6 | (SFUM_RS17395) or (SFUM_RS18090) or (SFUM_RS08810) | -
L-asparaginyl-tRNAasn hydrolase | an L-asparaginyl-[tRNAAsn] + H2O => L-asparagine + tRNAAsn + H+ | CCO-CYTOSOL | 3.1.1.29 | (SFUM_RS11950) or (SFUM_RS18900) | -
Aspartate translase | tRNAAsn + L-aspartate + ATP => an L-aspartyl-[tRNAAsn] + diphosphate + AMP | CCO-CYTOSOL | 6.1.1.- | - | -

Subsystem: L-asparagine biosynthesis III (tRNA-dependent)